Sulfur metabolism - Yersinia pestis Shasta
KEGG pathway ypv00920
Organism: Yersinia pestis Shasta (Prokaryotes > Bacteria > Enterobacteria > Yersinia)
The steps and any description are KEGG's general ones. This genome's genes are matched to them by orthology.
Class: Metabolism > Energy metabolism

Sulfur is an essential element for life and the metabolism of organic sulfur compounds plays an important role in the global sulfur cycle. Sulfur occurs in various oxidation states ranging from +6 in sulfate to -2 in sulfide (H2S). Sulfate reduction can occur in both an energy consuming assimilatory pathway and an energy producing dissimilatory pathway. The assimilatory pathway, which is found in a wide range of organisms, produces reduced sulfur compounds for the biosynthesis of S-containing amino acids and does not lead to direct excretion of sulfide. In the dissimilatory pathway, which is restricted to obligatory anaerobic bacterial and archaeal lineages, sulfate (or sulfur) is the terminal electron acceptor of the respiratory chain producing large quantities of inorganic sulfide. Both pathways start from the activation of sulfate by reaction with ATP to form adenylyl sulfate (APS). In the assimilatory pathway APS is converted to 3'-phosphoadenylyl sulfate (PAPS) and then reduced to sulfite, and sulfite is further reduced to sulfide by the assimilatory sulfite reductase. In the dissimilatory pathway APS is directly reduced to sulfite, and sulfite is further reduced to sulfide by the dissimilatory sulfite reductase. The capacity for oxidation of sulfur is quite widespread among bacteria and archaea, comprising phototrophs and chemolithoautotrophs. The SOX (sulfur-oxidation) system is a well-known sulfur oxidation pathway and is found in both photosynthetic and non-photosynthetic sulfur-oxidizing bacteria. Green sulfur bacteria and purple sulfur bacteria carry out anoxygenic photosynthesis with reduced sulfur compounds such as sulfide and elemental sulfur, as well as thiosulfate (in some species with the SOX system), as the electron donor for photoautotrophic growth. In some chemolithoautotrophic sulfur oxidizers (such as Thiobacillus denitrificans), it has been suggested that dissimilatory sulfur reduction enzymes operate in the reverse direction, forming a sulfur oxidation pathway from sulfite to APS and then to sulfate.

Assimilatory sulfate reduction, sulfate => H2S (module M00176, complete in this genome)
Step 1: Sulfate <=> Adenylyl sulfate. ATP + Sulfate <=> Diphosphate + Adenylyl sulfate (R00529, EC 2.7.7.4). Catalysed by sulfate adenylyltransferase subunit 1: cysN (BZ15_158); sulfate adenylyltransferase subunit 2: cysD (BZ15_157).
Step 2: Adenylyl sulfate => 3'-Phosphoadenylyl sulfate. ATP + Adenylyl sulfate <=> ADP + 3'-Phosphoadenylyl sulfate (R00509, EC 2.7.1.25). Catalysed by adenylylsulfate kinase: cysC (BZ15_159).
Step 3: 3'-Phosphoadenylyl sulfate => Sulfite. Thioredoxin + 3'-Phosphoadenylyl sulfate <=> Thioredoxin disulfide + Sulfite + Adenosine 3',5'-bisphosphate (R02021, EC 1.8.4.8). Catalysed by phosphoadenosine phosphosulfate reductase: BZ15_151.
Step 4: Sulfite <=> Hydrogen sulfide. Hydrogen sulfide + 3 NADP+ + 3 H2O <=> Sulfite + 3 NADPH + 3 H+ (R00858, EC 1.8.1.2). Catalysed by sulfite reductase (NADPH) flavoprotein alpha-component: BZ15_149; sulfite reductase (NADPH) hemoprotein beta-component: cysI (BZ15_150).

Cysteine biosynthesis, serine => cysteine (module M00021, complete in this genome)
Step 1: L-Serine => O-Acetyl-L-serine. L-Serine + Acetyl-CoA <=> O-Acetyl-L-serine + CoA (R00586, EC 2.3.1.30). Catalysed by serine O-acetyltransferase: cysE (BZ15_3499).
Step 2: O-Acetyl-L-serine + Hydrogen sulfide => L-Cysteine. O-Acetyl-L-serine + Hydrogen sulfide <=> L-Cysteine + Acetate (R00897, EC 2.5.1.47). Catalysed by cysteine synthase: BZ15_3688, cysK (BZ15_535).

Further reactions
  3'-Phosphoadenylyl sulfate => Adenylyl sulfate. 3'-Phosphoadenylyl sulfate + H2O <=> Adenylyl sulfate + Orthophosphate (R00508, EC 3.1.3.7). Catalysed by 3'(2'), 5'-bisphosphate nucleotidase: cysQ (BZ15_4205).
  O-Succinyl-L-homoserine + Hydrogen sulfide => Succinate + L-Homocysteine. O-Succinyl-L-homoserine + Hydrogen sulfide <=> L-Homocysteine + Succinate (R01288, EC 2.5.1.48). Catalysed by cystathionine gamma-synthase: metB (BZ15_3454).
  Dimethyl sulfoxide => Dimethyl sulfide. Dimethyl sulfide + Menaquinone + H2O <=> Dimethyl sulfoxide + Menaquinol (R09501, EC 1.8.5.3). Catalysed by anaerobic dimethyl sulfoxide reductase subunit A: dmsA (BZ15_198), BZ15_568; anaerobic dimethyl sulfoxide reductase subunit B: dmsB (BZ15_199), dmsB (BZ15_567); anaerobic dimethyl sulfoxide reductase subunit C: BZ15_200, BZ15_566.
  Thiosulfate => Sulfite. Thiosulfate + Cyanide ion <=> Sulfite + Thiocyanate (R01931, EC 2.8.1.1). Catalysed by thiosulfate/3-mercaptopyruvate sulfurtransferase: BZ15_2362; thiosulfate sulfurtransferase: glpE (BZ15_3446).
  L-Homoserine => O-Succinyl-L-homoserine. Succinyl-CoA + L-Homoserine <=> CoA + O-Succinyl-L-homoserine (R01777, EC 2.3.1.46). Catalysed by homoserine O-succinyltransferase/O-acetyltransferase: metA (BZ15_4008).
  Taurine => Sulfite. Taurine + 2-Oxoglutarate + Oxygen <=> Sulfite + Aminoacetaldehyde + Succinate + CO2 (R05320, EC 1.14.11.17). Catalysed by taurine dioxygenase: tauD (BZ15_3386).
  Alkanesulfonate => Sulfite. Alkanesulfonate + Reduced FMN + Oxygen <=> Aldehyde + FMN + Sulfite + H2O (R07210, EC 1.14.14.5). Catalysed by FMN reductase: ssuE (BZ15_4067); alkanesulfonate monooxygenase: ssuD (BZ15_4069).
  Methanesulfonic acid => Sulfite. Methanesulfonic acid + Reduced FMN + Oxygen <=> FMN + Sulfite + H2O + Formaldehyde (R10206, EC 1.14.14.34, 1.14.14.5). Catalysed by FMN reductase: ssuE; alkanesulfonate monooxygenase: ssuD.

Other genes on the map
  BZ15_511: sulfate ABC transporter, sulfate-binding family protein [K02048]
  BZ15_3489: sulfate ABC transporter, sulfate-binding family protein [K23163]
  cysT (BZ15_512): sulfate ABC transporter, permease protein CysT [K02046]
  cysW (BZ15_513): sulfate ABC transporter, permease protein CysW [K02047]
  cysA (BZ15_514): sulfate ABC transporter, ATP-binding family protein [K02045; EC 7.3.2.3]
  tauA (BZ15_3389): taurine ABC transporter, periplasmic binding protein [K15551]
  BZ15_3387: binding--dependent transport system inner membrane component family protein [K15552]
  BZ15_3388: ABC transporter family protein [K10831; EC 7.6.2.7]
  BZ15_4068: putative aliphatic sulfonates-binding protein [K15553]
  BZ15_4070: binding--dependent transport system inner membrane component family protein [K15554]
  BZ15_4071: ABC transporter family protein [K15555; EC 7.6.2.14]

Modules complete in this genome
  Cysteine biosynthesis, serine => cysteine (M00021)
  Assimilatory sulfate reduction, sulfate => H2S (M00176)
